Galactose metabolism in an organism or community that the file does not name
Subsystem of BC01_08 (blhansen/GEM_method_review), a genome-scale metabolic model of an organism or community that the file does not name. It holds 3 reactions and 5 genes.
The model file names no subsystems; reactions are grouped by the subsystem or pathway that their identifiers have in BiGG, VMH, KEGG or MetaCyc, so a group may be only a fragment of its pathway.

- ATP(4-) + D-galactose -> ADP(3-) + alpha-D-galactose 1-phosphate(2-) + proton in the cytoplasm. galactokinase, encoded by HGNC:4118 or HGNC:4119.
- alpha-D-galactose 1-phosphate(2-) + proton + UTP(4-) <-> diphosphate(3-) + UDP-D-galactose(2-) in the cytoplasm. galactose-1-phosphate uridylyltransferase (EC 2.7.7.10, 2.7.7.64), encoded by HGNC:4135.
- D-galactose + proton + NADPH(4-) <-> galactitol + NADP(3-) in the cytoplasm. D-Galactose:NADP+ 1-oxidoreductase (EC 1.1.1.21), encoded by HGNC:380 or HGNC:381.